A KEGG organism pathway
Organism: Carnobacterium sp. 17-4 (Prokaryotes > Bacteria > Bacilli > Carnobacterium)
Genes are placed on KEGG's reference pathway by orthology. The organism may not use every step.

[Reaction sequence 1]
1) GTP => 2,5-Diamino-6-(5-phospho-D-ribosylamino)pyrimidin-4(3H)-one. GTP + 4 H2O <=> Formate + 2,5-Diamino-6-(5-phospho-D-ribosylamino)pyrimidin-4(3H)-one + 2 Orthophosphate (R00425, EC 3.5.4.25). Catalysed by 3,4-dihydroxy 2-butanone 4-phosphate synthase / GTP cyclohydrolase II: ribA (CAR_c04600).
2) 2,5-Diamino-6-(5-phospho-D-ribosylamino)pyrimidin-4(3H)-one => 5-Amino-6-(5'-phosphoribosylamino)uracil. 2,5-Diamino-6-(5-phospho-D-ribosylamino)pyrimidin-4(3H)-one + H2O <=> 5-Amino-6-(5'-phosphoribosylamino)uracil + Ammonia (R03459, EC 3.5.4.26). Catalysed by diaminohydroxyphosphoribosylaminopyrimidine deaminase / 5-amino-6-(5-phosphoribosylamino)uracil reductase: ribD (CAR_c04580).
3) 5-Amino-6-(5'-phosphoribosylamino)uracil => 5-Amino-6-(5'-phospho-D-ribitylamino)uracil. 5-Amino-6-(5'-phospho-D-ribitylamino)uracil + NADP+ <=> 5-Amino-6-(5'-phosphoribosylamino)uracil + NADPH + H+ (R03458, EC 1.1.1.193). Catalysed by diaminohydroxyphosphoribosylaminopyrimidine deaminase / 5-amino-6-(5-phosphoribosylamino)uracil reductase: ribD.
4) 5-Amino-6-(5'-phospho-D-ribitylamino)uracil => 5-Amino-6-(1-D-ribitylamino)uracil. 5-Amino-6-(5'-phospho-D-ribitylamino)uracil + H2O <=> 5-Amino-6-(1-D-ribitylamino)uracil + Orthophosphate (R07280, EC 3.1.3.104). Catalysed by 5-amino-6-(5-phospho-D-ribitylamino)uracil phosphatase: yitU (CAR_c10040).
5) New starting compound: D-Ribulose 5-phosphate => L-3,4-Dihydroxybutan-2-one 4-phosphate. D-Ribulose 5-phosphate <=> L-3,4-Dihydroxybutan-2-one 4-phosphate + Formate (R07281, EC 4.1.99.12). Catalysed by 3,4-dihydroxy 2-butanone 4-phosphate synthase / GTP cyclohydrolase II: ribA.
6) 5-Amino-6-(1-D-ribitylamino)uracil + L-3,4-Dihydroxybutan-2-one 4-phosphate => 6,7-Dimethyl-8-(D-ribityl)lumazine. 5-Amino-6-(1-D-ribitylamino)uracil + L-3,4-Dihydroxybutan-2-one 4-phosphate <=> 6,7-Dimethyl-8-(D-ribityl)lumazine + 2 H2O + Orthophosphate (R04457, EC 2.5.1.78). Catalysed by 6,7-dimethyl-8-ribityllumazine synthase: ribH (CAR_c04610).
7) 6,7-Dimethyl-8-(D-ribityl)lumazine => Riboflavin. 2 6,7-Dimethyl-8-(D-ribityl)lumazine <=> Riboflavin + 5-Amino-6-(1-D-ribitylamino)uracil (R00066, EC 2.5.1.9). Catalysed by riboflavin synthase: ribE (CAR_c04590).
8) Riboflavin => FMN. ATP + Riboflavin <=> ADP + FMN (R00549, EC 2.7.1.26). Catalysed by riboflavin kinase / FMN adenylyltransferase: ribC (CAR_c10930).
9) FMN => FAD. ATP + FMN <=> Diphosphate + FAD (R00161, EC 2.7.7.2). Catalysed by riboflavin kinase / FMN adenylyltransferase: ribC.

[Reaction sequence 2]
1) UMP <=> UDP. ATP + UMP <=> ADP + UDP (R00158, EC 2.7.4.22). Catalysed by uridylate kinase: pyrH (CAR_c10770).
2) UDP <=> UTP. ATP + UDP <=> ADP + UTP (R00156, EC 2.7.4.6). Catalysed by nucleoside-diphosphate kinase: ndk (CAR_c18240).
3) UTP => CTP. ATP + UTP + Ammonia <=> ADP + Orthophosphate + CTP (R00571, EC 6.3.4.2). Catalysed by CTP synthase: pyrG (CAR_c02950). Alternatively: ATP + UTP + L-Glutamine + H2O <=> ADP + Orthophosphate + CTP + L-Glutamate (R00573, EC 6.3.4.2). Catalysed by CTP synthase: pyrG.
4) CTP <=> CDP. ATP + CDP <=> ADP + CTP (R00570, EC 2.7.4.6). Catalysed by nucleoside-diphosphate kinase: ndk.

[Reaction sequence 3]
1) Pantothenate => D-4'-Phosphopantothenate. ATP + Pantothenate <=> ADP + D-4'-Phosphopantothenate (R03018, EC 2.7.1.33). Catalysed by type I pantothenate kinase: coaA (CAR_c18410).
2) D-4'-Phosphopantothenate => (R)-4'-Phosphopantothenoyl-L-cysteine. CTP + D-4'-Phosphopantothenate + L-Cysteine <=> CMP + Diphosphate + (R)-4'-Phosphopantothenoyl-L-cysteine (R04231, EC 6.3.2.5). Catalysed by phosphopantothenoylcysteine decarboxylase / phosphopantothenate---cysteine ligase: coaBC (CAR_c09720).
3) (R)-4'-Phosphopantothenoyl-L-cysteine => Pantetheine 4'-phosphate. (R)-4'-Phosphopantothenoyl-L-cysteine <=> Pantetheine 4'-phosphate + CO2 (R03269, EC 4.1.1.36). Catalysed by phosphopantothenoylcysteine decarboxylase / phosphopantothenate---cysteine ligase: coaBC.
4) Pantetheine 4'-phosphate => Dephospho-CoA. ATP + Pantetheine 4'-phosphate <=> Diphosphate + Dephospho-CoA (R03035, EC 2.7.7.3). Catalysed by pantetheine-phosphate adenylyltransferase: ylbI (CAR_c09310).
5) Dephospho-CoA => CoA. ATP + Dephospho-CoA <=> ADP + CoA (R00130, EC 2.7.1.24). Catalysed by dephospho-CoA kinase: coaE (CAR_c07310).

[Reaction sequence 4]
1) IMP => N6-(1,2-Dicarboxyethyl)-AMP. GTP + IMP + L-Aspartate <=> GDP + Orthophosphate + N6-(1,2-Dicarboxyethyl)-AMP (R01135, EC 6.3.4.4). Catalysed by adenylosuccinate synthase: purA (CAR_c00130).
2) N6-(1,2-Dicarboxyethyl)-AMP => AMP. N6-(1,2-Dicarboxyethyl)-AMP <=> Fumarate + AMP (R01083, EC 4.3.2.2). Catalysed by adenylosuccinate lyase: purB (CAR_c16440).
3) AMP => ADP. ATP + AMP <=> 2 ADP (R00127, EC 2.7.4.3). Catalysed by adenylate kinase: adk (CAR_c24220).
4) ADP => ATP. ATP + NDP <=> ADP + Nucleoside triphosphate (R00331, EC 2.7.4.6). Catalysed by nucleoside-diphosphate kinase: ndk.

[Reaction sequence 5]
1) Tetrahydrofolate => 5,10-Methylenetetrahydrofolate. 5,10-Methylenetetrahydrofolate + Glycine + H2O <=> Tetrahydrofolate + L-Serine (R00945, EC 2.1.2.1). Catalysed by glycine hydroxymethyltransferase: glyA (CAR_c17040).
2) 5,10-Methylenetetrahydrofolate <=> 5,10-Methenyltetrahydrofolate. 5,10-Methylenetetrahydrofolate + NADP+ <=> 5,10-Methenyltetrahydrofolate + NADPH (R01220, EC 1.5.1.5). Catalysed by methylenetetrahydrofolate dehydrogenase (NADP+) / methenyltetrahydrofolate cyclohydrolase: folD (CAR_c06590).
3) 5,10-Methenyltetrahydrofolate <=> 10-Formyltetrahydrofolate. 5,10-Methenyltetrahydrofolate + H2O <=> 10-Formyltetrahydrofolate + H+ (R01655, EC 3.5.4.9). Catalysed by methylenetetrahydrofolate dehydrogenase (NADP+) / methenyltetrahydrofolate cyclohydrolase: folD.
4) 10-Formyltetrahydrofolate => Tetrahydrofolate. Tetrahydrofolate + Formate + ATP <=> ADP + Orthophosphate + 10-Formyltetrahydrofolate (R00943, EC 6.3.4.3). Catalysed by formate--tetrahydrofolate ligase: fhs (CAR_c19080).

[Reaction sequence 6]
1) L-Glutamine => Carbamoyl phosphate. 2 ATP + L-Glutamine + HCO3- + H2O <=> 2 ADP + Orthophosphate + L-Glutamate + Carbamoyl phosphate (R00575, EC 6.3.5.5). Catalysed by carbamoyl-phosphate synthase large subunit: carB (CAR_c12150); carbamoyl-phosphate synthase small subunit: carA (CAR_c12140).
2) Carbamoyl phosphate => N-Carbamoyl-L-aspartate. Carbamoyl phosphate + L-Aspartate <=> Orthophosphate + N-Carbamoyl-L-aspartate (R01397, EC 2.1.3.2). Catalysed by aspartate carbamoyltransferase catalytic subunit: pyrB (CAR_c12120).
3) N-Carbamoyl-L-aspartate => (S)-Dihydroorotate. (S)-Dihydroorotate + H2O <=> N-Carbamoyl-L-aspartate (R01993, EC 3.5.2.3). Catalysed by dihydroorotase: pyrC (CAR_c12130).
4) (S)-Dihydroorotate => Orotate. (S)-Dihydroorotate + NAD+ <=> Orotate + H+ + NADH (R01869, EC 1.3.1.14). Catalysed by dihydroorotate dehydrogenase (NAD+) catalytic subunit: pyrD (CAR_c12160).
5) Orotate + 5-Phospho-alpha-D-ribose 1-diphosphate => Orotidine 5'-phosphate. Orotidine 5'-phosphate + Diphosphate <=> Orotate + 5-Phospho-alpha-D-ribose 1-diphosphate (R01870, EC 2.4.2.10). Catalysed by orotate phosphoribosyltransferase: pyrE (CAR_c12180).
6) Orotidine 5'-phosphate => UMP. Orotidine 5'-phosphate <=> UMP + CO2 (R00965, EC 4.1.1.23). Catalysed by orotidine-5'-phosphate decarboxylase: pyrF (CAR_c12170).

[Reaction sequence 7 (genes listed for only part of it)]
1) Malonyl-[acyl-carrier protein] => Malonyl-[acp] methyl ester. Reaction R09543. No gene is listed for this step.
2) Malonyl-[acp] methyl ester => 3-Ketoglutaryl-[acp] methyl ester. Malonyl-[acp] methyl ester + Malonyl-[acyl-carrier protein] <=> 3-Ketoglutaryl-[acp] methyl ester + CO2 + Acyl-carrier protein (R10115, EC 2.3.1.179). Catalysed by 3-oxoacyl-[acyl-carrier-protein] synthase II: fabF (CAR_c12860).
3) 3-Ketoglutaryl-[acp] methyl ester => 3-Hydroxyglutaryl-[acp] methyl ester. 3-Ketoglutaryl-[acp] methyl ester + NADPH + H+ <=> 3-Hydroxyglutaryl-[acp] methyl ester + NADP+ (R10116, EC 1.1.1.100). Catalysed by 3-oxoacyl-[acyl-carrier protein] reductase: fabG1 (CAR_c05720), fabG2 (CAR_c06810), fabG3 (CAR_c12870), yvrD (CAR_c20780).
4) 3-Hydroxyglutaryl-[acp] methyl ester => Enoylglutaryl-[acp] methyl ester. 3-Hydroxyglutaryl-[acp] methyl ester <=> Enoylglutaryl-[acp] methyl ester + H2O (R10117, EC 4.2.1.59). Catalysed by 3-hydroxyacyl-[acyl-carrier-protein] dehydratase: fabZ (CAR_c12840).
5) Enoylglutaryl-[acp] methyl ester => Glutaryl-[acp] methyl ester. Reaction R10118. No gene is listed for this step.
6) Glutaryl-[acp] methyl ester => 3-Ketopimeloyl-[acp] methyl ester. Glutaryl-[acp] methyl ester + Malonyl-[acyl-carrier protein] <=> 3-Ketopimeloyl-[acp] methyl ester + CO2 + Acyl-carrier protein (R10119, EC 2.3.1.179). Catalysed by 3-oxoacyl-[acyl-carrier-protein] synthase II: fabF.
7) 3-Ketopimeloyl-[acp] methyl ester => 3-Hydroxypimeloyl-[acp] methyl ester. 3-Ketopimeloyl-[acp] methyl ester + NADPH + H+ <=> 3-Hydroxypimeloyl-[acp] methyl ester + NADP+ (R10120, EC 1.1.1.100). Catalysed by 3-oxoacyl-[acyl-carrier protein] reductase: fabG1, fabG2, fabG3, yvrD.
8) 3-Hydroxypimeloyl-[acp] methyl ester => Enoylpimeloyl-[acp] methyl ester. 3-Hydroxypimeloyl-[acp] methyl ester <=> Enoylpimeloyl-[acp] methyl ester + H2O (R10121, EC 4.2.1.59). Catalysed by 3-hydroxyacyl-[acyl-carrier-protein] dehydratase: fabZ.
9) Enoylpimeloyl-[acp] methyl ester => Pimeloyl-[acyl-carrier protein] methyl ester. Reaction R10122. No gene is listed for this step.
10) Pimeloyl-[acyl-carrier protein] methyl ester => Pimeloyl-[acyl-carrier protein]. Reaction R09725. No gene is listed for this step.

[Further reactions]
  L-Glutamate => L-Glutamyl-tRNA(Glu). tRNA(Glu) + L-Glutamate + ATP <=> L-Glutamyl-tRNA(Glu) + Diphosphate + AMP (R05578, EC 6.1.1.24). Catalysed by nondiscriminating glutamyl-tRNA synthetase: gltX (CAR_c24780).
  L-Glutamyl-tRNA(Glu) => (S)-4-Amino-5-oxopentanoate. L-Glutamyl-tRNA(Glu) + NADPH + H+ <=> (S)-4-Amino-5-oxopentanoate + tRNA(Glu) + NADP+ (R04109, EC 1.2.1.70). Catalysed by glutamyl-tRNA reductase: hemA (CAR_c12750).
  (S)-4-Amino-5-oxopentanoate => 5-Aminolevulinate. 5-Aminolevulinate <=> (S)-4-Amino-5-oxopentanoate (R02272, EC 5.4.3.8). Catalysed by glutamate-1-semialdehyde 2,1-aminomutase: hemL (CAR_c12740), gsaB (CAR_c14050).
  Protoporphyrinogen IX => Protoporphyrin. Protoporphyrinogen IX + 3 Oxygen <=> Protoporphyrin + 3 Hydrogen peroxide (R03222, EC 1.3.3.4). Catalysed by protoporphyrinogen/coproporphyrinogen III oxidase: hemY (CAR_c07420).
  Adenylyl-[sulfur-carrier protein] => Thiocarboxy-[sulfur-carrier protein]. [Enzyme]-S-sulfanylcysteine + Adenylyl-[sulfur-carrier protein] + Reduced acceptor <=> AMP + Thiocarboxy-[sulfur-carrier protein] + [Enzyme]-cysteine + Acceptor (R07461, EC 2.8.1.4). Catalysed by tRNA uracil 4-sulfurtransferase: thiI (CAR_c08320).
  4-Amino-2-methyl-5-(phosphooxymethyl)pyrimidine => 4-Amino-5-hydroxymethyl-2-methylpyrimidine diphosphate. ATP + 4-Amino-2-methyl-5-(phosphooxymethyl)pyrimidine <=> ADP + 4-Amino-5-hydroxymethyl-2-methylpyrimidine diphosphate (R04509, EC 2.7.4.7). Catalysed by hydroxymethylpyrimidine/phosphomethylpyrimidine kinase: thiD (CAR_c00190).
  4-Amino-5-hydroxymethyl-2-methylpyrimidine diphosphate + 2-(2-Carboxy-4-methylthiazol-5-yl)ethyl phosphate => Thiamin monophosphate. 4-Amino-5-hydroxymethyl-2-methylpyrimidine diphosphate + 2-(2-Carboxy-4-methylthiazol-5-yl)ethyl phosphate <=> Thiamin monophosphate + Diphosphate + CO2 (R10712, EC 2.5.1.3). Catalysed by thiamine-phosphate pyrophosphorylase: thiE (CAR_c00200).
  Cob(II)yrinate a,c diamide => Adenosyl cobyrinate a,c diamide. 2 ATP + 2 Cob(II)yrinate a,c diamide + [Reduced NADPH---hemoprotein reductase] <=> 2 Triphosphate + 2 Adenosyl cobyrinate a,c diamide + [Oxidized NADPH---hemoprotein reductase] (R12184, EC 2.5.1.17). Catalysed by cob(I)alamin adenosyltransferase: yvqK (CAR_c17540).
  Coproporphyrinogen III => Coproporphyrin III. Coproporphyrinogen III + 3 Oxygen <=> Coproporphyrin III + 3 Hydrogen peroxide (R04178, EC 1.3.3.15). Catalysed by protoporphyrinogen/coproporphyrinogen III oxidase: hemY.
  Nicotinate D-ribonucleotide => Deamino-NAD+. ATP + Nicotinate D-ribonucleotide <=> Diphosphate + Deamino-NAD+ (R03005, EC 2.7.7.18). Catalysed by nicotinate-nucleotide adenylyltransferase: yqeJ (CAR_c07860).
  Deamino-NAD+ => NAD+. ATP + Deamino-NAD+ + Ammonia <=> AMP + Diphosphate + NAD+ (R00189, EC 6.3.1.5). Catalysed by NAD+ synthase: nadE (CAR_c03480).
  D-Fructose 6-phosphate => D-Mannose 6-phosphate. D-Mannose 6-phosphate <=> D-Fructose 6-phosphate (R00772, EC 5.3.1.8). Catalysed by mannose-6-phosphate isomerase: pmi (CAR_c17110).
  Dihydropteroate => Dihydrofolate. ATP + Dihydropteroate + L-Glutamate <=> ADP + Orthophosphate + Dihydrofolate (R02237, EC 6.3.2.12, 6.3.2.17). Catalysed by dihydrofolate synthase / folylpolyglutamate synthase: folC (CAR_c08370).
  Dihydrofolate <=> Tetrahydrofolate. Tetrahydrofolate + NAD+ <=> Dihydrofolate + NADH + H+ (R00936, EC 1.5.1.3). Catalysed by dihydrofolate reductase: dfrA (CAR_c10560).
  Dihydrofolate <=> Tetrahydrofolate. Tetrahydrofolate + NADP+ <=> Dihydrofolate + NADPH + H+ (R00939, EC 1.5.1.3). Catalysed by dihydrofolate reductase: dfrA.
  D-Glucose 1-phosphate => UDP-glucose. UTP + D-Glucose 1-phosphate <=> Diphosphate + UDP-glucose (R00289, EC 2.7.7.9). Catalysed by UTP--glucose-1-phosphate uridylyltransferase: galF1 (CAR_c03880), galF2 (CAR_c15520).
  UDP-glucose => UDP-glucuronate. UDP-glucose + H2O + 2 NAD+ <=> UDP-glucuronate + 2 NADH + 2 H+ (R00286, EC 1.1.1.22). Catalysed by UDPglucose 6-dehydrogenase: tuaD (CAR_c15530).
  beta-D-Glucuronoside => D-Glucuronate. H2O + beta-D-Glucuronoside <=> D-Glucuronate + Alcohol (R01478, EC 3.2.1.31). Catalysed by beta-glucuronidase: uidA (CAR_c20930).
  2-Oxo-3-hydroxy-4-phosphobutanoate <=> O-Phospho-4-hydroxy-L-threonine. O-Phospho-4-hydroxy-L-threonine + 2-Oxoglutarate <=> 2-Oxo-3-hydroxy-4-phosphobutanoate + L-Glutamate (R05085, EC 2.6.1.52). Catalysed by phosphoserine aminotransferase: serC (CAR_c04070).
  2-Dehydropantoate => (R)-Pantoate. (R)-Pantoate + NADP+ <=> 2-Dehydropantoate + NADPH + H+ (R02472, EC 1.1.1.169). Catalysed by 2-dehydropantoate 2-reductase: ykpB (CAR_c21910).
  Thiamine => Thiamin diphosphate. ATP + Thiamine <=> AMP + Thiamin diphosphate (R00619, EC 2.7.6.2). Catalysed by thiamine pyrophosphokinase: thiN (CAR_c09810).
  (2R)-3-Sulfolactate => 3-Sulfopyruvate. (2R)-3-Sulfolactate + NAD+ <=> 3-Sulfopyruvate + NADH + H+ (R07136, EC 1.1.1.337). Catalysed by L-2-hydroxycarboxylate dehydrogenase (NAD+): mdh (CAR_c14810).
  3-Aminopropanal => beta-Alanine. 3-Aminopropanal + NAD+ + H2O <=> beta-Alanine + NADH + H+ (R00904, EC 1.2.1.3). Catalysed by aldehyde dehydrogenase (NAD+): ywdH (CAR_c19210).
  Dihydrolipoylprotein => Enzyme N6-(dihydrolipoyl)lysine. Dihydrolipoylprotein + Lipoyl-carrier protein E2 <=> Glycine cleavage system H + Enzyme N6-(dihydrolipoyl)lysine (R12432, EC 2.3.1.204). Catalysed by lipoyl-[GcvH]:protein N-lipoyltransferase: ywfL (CAR_c02920).
  L-Glutamate => gamma-L-Glutamyl-L-cysteine. ATP + L-Glutamate + L-Cysteine <=> ADP + Orthophosphate + gamma-L-Glutamyl-L-cysteine (R00894, EC 6.3.2.2). Catalysed by glutamate---cysteine ligase: CAR_c08600.
  Phylloquinone => Phylloquinol. Phylloquinone + NADH + H+ <=> Phylloquinol + NAD+ (R03816, EC 1.6.5.2). Catalysed by NAD(P)H dehydrogenase (quinone): yesF (CAR_c23080).
  4-Methyl-5-(2-phosphooxyethyl)thiazole + 4-Amino-5-hydroxymethyl-2-methylpyrimidine diphosphate => Thiamin monophosphate. 4-Amino-5-hydroxymethyl-2-methylpyrimidine diphosphate + 4-Methyl-5-(2-phosphooxyethyl)thiazole <=> Diphosphate + Thiamin monophosphate (R03223, EC 2.5.1.3). Catalysed by thiamine-phosphate pyrophosphorylase: thiE.
  Menaquinone => Menaquinol. Menaquinone + H+ + NADH <=> Menaquinol + NAD+ (R02964, EC 1.6.5.2). Catalysed by NAD(P)H dehydrogenase (quinone): yesF.
  NAD+ => NADP+. ATP + NAD+ <=> ADP + NADP+ (R00104, EC 2.7.1.23). Catalysed by NAD+ kinase: yjbN (CAR_c07580).
  Dihydrofolate <=> Folate. Dihydrofolate + NAD+ <=> Folate + NADH + H+ (R02235, EC 1.5.1.3). Catalysed by dihydrofolate reductase: dfrA.
  Folate => Tetrahydrofolate. Tetrahydrofolate + 2 NAD+ <=> Folate + 2 NADH + 2 H+ (R00937, EC 1.5.1.3). Catalysed by dihydrofolate reductase: dfrA.
  Tetrahydrofolate <=> THF-L-glutamate. ATP + Tetrahydrofolate + L-Glutamate <=> ADP + Orthophosphate + THF-L-glutamate (R00942, EC 6.3.2.17). Catalysed by dihydrofolate synthase / folylpolyglutamate synthase: folC.
  Folate => Tetrahydrofolate. Tetrahydrofolate + 2 NADP+ <=> Folate + 2 NADPH + 2 H+ (R00940, EC 1.5.1.3). Catalysed by dihydrofolate reductase: dfrA.
  Dihydrofolate <=> Folate. Dihydrofolate + NADP+ <=> Folate + NADPH + H+ (R02236, EC 1.5.1.3). Catalysed by dihydrofolate reductase: dfrA.
  4-Amino-5-hydroxymethyl-2-methylpyrimidine => 4-Amino-2-methyl-5-(phosphooxymethyl)pyrimidine. ATP + 4-Amino-5-hydroxymethyl-2-methylpyrimidine <=> ADP + 4-Amino-2-methyl-5-(phosphooxymethyl)pyrimidine (R03471, EC 2.7.1.49). Catalysed by hydroxymethylpyrimidine/phosphomethylpyrimidine kinase: thiD.
  5-(2-Hydroxyethyl)-4-methylthiazole => 4-Methyl-5-(2-phosphooxyethyl)thiazole. ATP + 5-(2-Hydroxyethyl)-4-methylthiazole <=> ADP + 4-Methyl-5-(2-phosphooxyethyl)thiazole (R04448, EC 2.7.1.50). Catalysed by hydroxyethylthiazole kinase: thiM (CAR_c00180).
  Enzyme N6-(dihydrolipoyl)lysine <=> Enzyme N6-(lipoyl)lysine. Enzyme N6-(dihydrolipoyl)lysine + NAD+ <=> Enzyme N6-(lipoyl)lysine + NADH + H+ (R07618, EC 1.8.1.4). Catalysed by dihydrolipoyl dehydrogenase: pdhD1 (CAR_c09210), pdhD2 (CAR_c14250).
  Pyridoxal <=> Pyridoxal phosphate. ATP + Pyridoxal <=> ADP + Pyridoxal phosphate (R00174, EC 2.7.1.35). Catalysed by pyridoxine kinase: pdxK1 (CAR_c05030), pdxK2 (CAR_c05930).
  L-Methionine => S-Adenosyl-L-methionine. Orthophosphate + Diphosphate + S-Adenosyl-L-methionine <=> ATP + L-Methionine + H2O (R00177, EC 2.5.1.6). Catalysed by S-adenosylmethionine synthetase: metK (CAR_c05600).
  Nicotinate => Nicotinate D-ribonucleotide. Nicotinate D-ribonucleotide + Diphosphate + ADP + Orthophosphate <=> Nicotinate + 5-Phospho-alpha-D-ribose 1-diphosphate + ATP + H2O + H+ (R01724, EC 6.3.4.21). Catalysed by nicotinate phosphoribosyltransferase: yueK (CAR_c03470).
  Cob(I)alamin => Cobamide coenzyme. ATP + Cob(I)alamin <=> Triphosphate + Cobamide coenzyme (R01492, EC 2.5.1.17). Catalysed by cob(I)alamin adenosyltransferase: yvqK.
  Pyridoxine <=> Pyridoxine phosphate. ATP + Pyridoxine <=> ADP + Pyridoxine phosphate (R01909, EC 2.7.1.35). Catalysed by pyridoxine kinase: pdxK1, pdxK2.
  L-Cysteine => [Enzyme]-S-sulfanylcysteine. [Enzyme]-cysteine + L-Cysteine <=> [Enzyme]-S-sulfanylcysteine + L-Alanine (R07460, EC 2.8.1.7). Catalysed by cysteine desulfurase: iscS1 (CAR_c08310), iscS2 (CAR_c08610).
  Octanoic acid => [Lipoyl-carrier protein E2]-N6-octanoyl-L-lysine. ATP + Octanoic acid + Lipoyl-carrier protein E2 <=> [Lipoyl-carrier protein E2]-N6-octanoyl-L-lysine + AMP + Diphosphate (R12429, EC 6.3.1.20). Catalysed by lipoate---protein ligase: yhfJ (CAR_c07440).
  7,8-Dihydrobiopterin => Tetrahydrobiopterin. Tetrahydrobiopterin + NADP+ <=> 7,8-Dihydrobiopterin + NADPH + H+ (R11765, EC 1.5.1.3). Catalysed by dihydrofolate reductase: dfrA.
  THF-polyglutamate <=> THF-polyglutamate. ATP + THF-polyglutamate(n) + L-Glutamate <=> ADP + Orthophosphate + THF-polyglutamate(n+1) (R04241, EC 6.3.2.17). Catalysed by dihydrofolate synthase / folylpolyglutamate synthase: folC.

This pathway is Biosynthesis of cofactors - Carnobacterium sp. 17-4.
KEGG pathway crn01240
Class: Pathway map

[Modules complete in this genome]
  Riboflavin biosynthesis, plants and bacteria, GTP => riboflavin/FMN/FAD (M00125)
  Adenine ribonucleotide biosynthesis, IMP => ADP,ATP (M00049)
  Pyrimidine ribonucleotide biosynthesis, UMP => UDP/UTP,CDP/CTP (M00052)
  C1-unit interconversion, prokaryotes (M00140)
  Coenzyme A biosynthesis, pantothenate => CoA (M00120)
